One subsystem of AGORA 1.03 Clostridium butyricum E4 str. BoNT E BL5262, a genome-scale metabolic model of Clostridium butyricum E4 str. BoNT E BL5262: 10 reactions and 7 genes.

- Formate + Nicotinamide adenine dinucleotide => carbon dioxide + Nicotinamide adenine dinucleotide - reduced in the cytosol. Formate Dehydrogenase (EC 1.2.1.2), encoded by g.2662.peg.1665.
- proton + (S)-lactaldehyde + Nicotinamide adenine dinucleotide - reduced <=> (S)-propane-1,2-diol + Nicotinamide adenine dinucleotide in the cytosol. lacaldehyde reductase (S-propane-1,2-diol forming) (EC 1.1.1.77), encoded by g.2662.peg.3915.
- 2-phosphonatoglycolate(3-) + Water => glycolate + hydrogenphosphate in the cytosol. Phosphoglycolate Phosphatase (EC 3.1.3.18), encoded by g.2662.peg.2945.
- glycolate + O2 => glyoxylate + Hydrogen peroxide in the cytosol. Glycolate oxidase (EC 1.1.3.15), encoded by unknown gene and g.2662.peg.1651.
- glycolate + Ubiquinone-8 => glyoxylate + Ubiquinol-8 in the cytosol. Glycolate oxidase, encoded by unknown gene and g.2662.peg.1651 and unknown gene.
- glycolate + Menaquinone 8 => glyoxylate + Menaquinol 8 in the cytosol. Glycolate oxidase, encoded by unknown gene and g.2662.peg.1651 and unknown gene.
- 2-Demethylmenaquinone 8 + glycolate => 2-Demethylmenaquinol 8 + glyoxylate in the cytosol. Glycolate oxidase, encoded by unknown gene and g.2662.peg.1651 and unknown gene.
- L-tartrate => Water + Oxaloacetate in the cytosol. L(+)-tartrate dehydratase (EC 4.2.1.32), encoded by g.2662.peg.165 or g.2662.peg.5.
- 2-Hydroxy-3-oxopropanoate + proton + Nicotinamide adenine dinucleotide - reduced <=> D-glycerate + Nicotinamide adenine dinucleotide in the cytosol. tartronate semialdehyde reductase (EC 1.1.1, 1.1.1.60), encoded by g.2662.peg.617.
- 2-Hydroxy-3-oxopropanoate + proton + Nicotinamide adenine dinucleotide phosphate - reduced => D-glycerate + Nicotinamide adenine dinucleotide phosphate in the cytosol. tartronate semialdehyde reductase, NADP, encoded by g.2662.peg.617.

Genes: g.2662.peg.1665, g.2662.peg.1651, g.2662.peg.3915, g.2662.peg.2945, g.2662.peg.165, g.2662.peg.5, g.2662.peg.617

Subsystem: Glyoxylate and dicarboxylate metabolism